Xylene degradation in Nitrososphaera gargensis (strain Ga9.2)
Subsystem of Path2Models BMID000000142424, a genome-scale metabolic model of Nitrososphaera gargensis (strain Ga9.2). It holds 2 reactions and 4 genes.
The model assigns no subsystems; reactions are grouped by the KEGG pathway of their KEGG reaction, so a group may be only a fragment of its pathway. Arrows are two-way because the pipeline did not curate directions.

1. R05247 (MNXR15981_i), EC 1.13.11.-, 1.14.12.-
   H(+) + NADH(2-) + dioxygen + p-cumate <-> cis-5,6-dihydroxy-4-isopropylcyclohexa-1,3-dienecarboxylate + NAD(+)  (intracellular)
   Genes: NGAR_RS04950 or NGAR_RS11385
   KEGG R05247

2. 2-Hydroxy-5-methyl-cis,cis-muconate 2-Oxo-5-methyl-cis-muconate isomerase (MNXR30526_i), EC 5.3.2.-
   2-Hydroxy-5-methyl-cis,cis-muconate <-> 5-methyl-2-oxo-3-hexene-1,6-dioate  (intracellular)
   Genes: NGAR_RS00060 or NGAR_RS00610
   KEGG R05389